Transport, Inner Membrane in an organism or community that the file does not name (part 1 of 2)
Subsystem of SRR9205872.asm1 (Gibbons-Lab/2021_microbiome_course_data), a genome-scale metabolic model of an organism or community that the file does not name. It holds 203 reactions and 62 genes.
The model file names no subsystems; reactions are grouped by the subsystem or pathway that their identifiers have in BiGG, VMH, KEGG or MetaCyc, so a group may be only a fragment of its pathway.

- 1,2-Diacyl-sn-glycerol (didodecanoyl, n-C12:0) [periplasm] => 1,2-Diacyl-sn-glycerol (didodecanoyl, n-C12:0) [cytosol]. 1,2 diacylglycerol transport via flipping (periplasm to cytoplasm, n-C12:0), no gene assigned. MetaNetX MNXR94675.
- 1,2-Diacyl-sn-glycerol (ditetradecanoyl, n-C14:0) [periplasm] => 1,2-Diacyl-sn-glycerol (ditetradecanoyl, n-C14:0) [cytosol]. 1,2 diacylglycerol transport via flipping (periplasm to cytoplasm, n-C14:0), no gene assigned. MetaNetX MNXR94676.
- 1,2-Diacyl-sn-glycerol (ditetradec-7-enoyl, n-C14:1) [periplasm] => 1,2-Diacyl-sn-glycerol (ditetradec-7-enoyl, n-C14:1) [cytosol]. 1,2 diacylglycerol transport via flipping (periplasm to cytoplasm, n-C14:1), no gene assigned. MetaNetX MNXR94677.
- 1,2-Diacyl-sn-glycerol (dihexadecanoyl, n-C16:0) [periplasm] => 1,2-Diacyl-sn-glycerol (dihexadecanoyl, n-C16:0) [cytosol]. 1,2 diacylglycerol transport via flipping (periplasm to cytoplasm, n-C16:0), no gene assigned. MetaNetX MNXR94678.
- 1,2-Diacyl-sn-glycerol (dihexadec-9-enoyl, n-C16:1) [periplasm] => 1,2-Diacyl-sn-glycerol (dihexadec-9-enoyl, n-C16:1) [cytosol]. 1,2 diacylglycerol transport via flipping (periplasm to cytoplasm, n-C16:1), no gene assigned. MetaNetX MNXR94679.
- 1,2-Diacyl-sn-glycerol (dioctadecanoyl, n-C18:0) [periplasm] => 1,2-Diacyl-sn-glycerol (dioctadecanoyl, n-C18:0) [cytosol]. 1,2 diacylglycerol transport via flipping (periplasm to cytoplasm, n-C18:0), no gene assigned. MetaNetX MNXR94680.
- 1,2-Diacyl-sn-glycerol (dioctadec-11-enoyl, n-C18:1) [periplasm] => 1,2-Diacyl-sn-glycerol (dioctadec-11-enoyl, n-C18:1) [cytosol]. 1,2 diacylglycerol transport via flipping (periplasm to cytoplasm, n-C18:1), no gene assigned. MetaNetX MNXR94681.
- 2,5-diketo-D-gluconate [periplasm] + H+ [periplasm] => 2,5-diketo-D-gluconate [cytosol] + H+ [cytosol]. 2 5 diketo D gluconate transport via proton symport  reversible  periplasm, no gene assigned.
- 2-Acyl-sn-glycero-3-phosphoethanolamine (n-C12:0) [periplasm] => 2-Acyl-sn-glycero-3-phosphoethanolamine (n-C12:0) [cytosol]. 2-Acyl-sn-glycero-3-phosphoethanolamine (n-C12:0) transporter via facilitated diffusion (periplasm), no gene assigned. MetaNetX MNXR94750.
- 2-Acyl-sn-glycero-3-phosphoethanolamine (n-C14:0) [periplasm] => 2-Acyl-sn-glycero-3-phosphoethanolamine (n-C14:0) [cytosol]. 2-Acyl-sn-glycero-3-phosphoethanolamine (n-C14:0) transporter via facilitated diffusion (periplasm), no gene assigned. MetaNetX MNXR94751.
- 2-Acyl-sn-glycero-3-phosphoethanolamine (n-C14:1) [periplasm] => 2-Acyl-sn-glycero-3-phosphoethanolamine (n-C14:1) [cytosol]. 2-Acyl-sn-glycero-3-phosphoethanolamine (n-C14:1) transporter via facilitated diffusion (periplasm), no gene assigned. MetaNetX MNXR94752.
- 2-Acyl-sn-glycero-3-phosphoethanolamine (n-C16:0) [periplasm] => 2-Acyl-sn-glycero-3-phosphoethanolamine (n-C16:0) [cytosol]. 2-Acyl-sn-glycero-3-phosphoethanolamine (n-C16:0) transporter via facilitated diffusion (periplasm), no gene assigned. MetaNetX MNXR94753.
- 2-Acyl-sn-glycero-3-phosphoethanolamine (n-C16:1) [periplasm] => 2-Acyl-sn-glycero-3-phosphoethanolamine (n-C16:1) [cytosol]. 2-Acyl-sn-glycero-3-phosphoethanolamine (n-C16:1) transporter via facilitated diffusion (periplasm), no gene assigned. MetaNetX MNXR94754.
- 2-Acyl-sn-glycero-3-phosphoethanolamine (n-C18:0) [periplasm] => 2-Acyl-sn-glycero-3-phosphoethanolamine (n-C18:0) [cytosol]. 2-Acyl-sn-glycero-3-phosphoethanolamine (n-C18:0) transporter via facilitated diffusion (periplasm), no gene assigned. MetaNetX MNXR94755.
- 2-Acyl-sn-glycero-3-phosphoethanolamine (n-C18:1) [periplasm] => 2-Acyl-sn-glycero-3-phosphoethanolamine (n-C18:1) [cytosol]. 2-Acyl-sn-glycero-3-phosphoethanolamine (n-C18:1) transporter via facilitated diffusion (periplasm), no gene assigned. MetaNetX MNXR94756.
- 2-Acyl-sn-glycero-3-phosphoglycerol (n-C12:0) [periplasm] => 2-Acyl-sn-glycero-3-phosphoglycerol (n-C12:0) [cytosol]. 2-Acyl-sn-glycero-3-phosphoglycerol (n-C12:0) transporter via facilitated diffusion (periplasm), no gene assigned. MetaNetX MNXR94764.
- 2-Acyl-sn-glycero-3-phosphoglycerol (n-C14:1) [periplasm] => 2-Acyl-sn-glycero-3-phosphoglycerol (n-C14:1) [cytosol]. 2-Acyl-sn-glycero-3-phosphoglycerol (n-C14:1) transporter via facilitated diffusion (periplasm), no gene assigned. MetaNetX MNXR94766.
- 2-Acyl-sn-glycero-3-phosphoglycerol (n-C16:1) [periplasm] => 2-Acyl-sn-glycero-3-phosphoglycerol (n-C16:1) [cytosol]. 2-Acyl-sn-glycero-3-phosphoglycerol (n-C16:1) transporter via facilitated diffusion (periplasm), no gene assigned. MetaNetX MNXR94768.
- 2-Acyl-sn-glycero-3-phosphoglycerol (n-C18:1) [periplasm] => 2-Acyl-sn-glycero-3-phosphoglycerol (n-C18:1) [cytosol]. 2-Acyl-sn-glycero-3-phosphoglycerol (n-C18:1) transporter via facilitated diffusion (periplasm), no gene assigned. MetaNetX MNXR94770.
- 2-Dehydro-D-gluconate [periplasm] + H+ [periplasm] => 2-Dehydro-D-gluconate [cytosol] + H+ [cytosol]. 2 ketogluconate transporter, no gene assigned. MetaNetX MNXR94790.
- D-Glycerate 2-phosphate [periplasm] + Phosphate [cytosol] => D-Glycerate 2-phosphate [cytosol] + Phosphate [periplasm]. D Glycerate 2 phosphate phosphate antiporter periplasm, encoded by k141_2216_5. MetaNetX MNXR94825.
- 3-Phospho-D-glycerate [periplasm] + Phosphate [cytosol] => 3-Phospho-D-glycerate [cytosol] + Phosphate [periplasm]. 3 Phospho D glycerate phosphate antiporter periplasm, encoded by k141_2216_5. MetaNetX MNXR94972.
- 4 Oxopentanoate [periplasm] + Sodium [periplasm] => 4 Oxopentanoate [cytosol] + Sodium [cytosol]. 4 Oxopentanoate transport via Na symport, no gene assigned.
- Acetaldehyde [periplasm] <=> Acetaldehyde [cytosol]. Acetaldehyde reversible transport (periplasm), spontaneous (no gene). MetaNetX MNXR95212.
- Adenine [periplasm] + H+ [periplasm] => Adenine [cytosol] + H+ [cytosol]. Adenine transport via proton symport (reversible) (periplasm), encoded by k141_301_15. Rhea 28719, 28720; MetaNetX MNXR95446.
- Adenosine [periplasm] + H+ [periplasm] => Adenosine [cytosol] + H+ [cytosol]. Adenosine transport in via proton symport (periplasm), encoded by k141_982_101. Rhea 29987, 29988; MetaNetX MNXR95461.
- 2-Aminoethylphosphonate [periplasm] + ATP [cytosol] + H2O [cytosol] => 2-Aminoethylphosphonate [cytosol] + ADP [cytosol] + H+ [cytosol] + Phosphate [cytosol]. AEP transport via ABC system periplasm, encoded by k141_102_2. Rhea 32775, 32776; MetaNetX MNXR95498.
- D-Alanyl-D-alanine [periplasm] + ATP [cytosol] + H2O [cytosol] => ADP [cytosol] + D-Alanyl-D-alanine [cytosol] + H+ [cytosol] + Phosphate [cytosol]. D-alanyl-D-alanine (DalaDala) transport via ABC system (periplasm), encoded by k141_1143_48. MetaNetX MNXR95677.
- L-Alanine [periplasm] + ATP [cytosol] + H2O [cytosol] => ADP [cytosol] + L-Alanine [cytosol] + H+ [cytosol] + Phosphate [cytosol]. L-alanine transport via ABC system (periplasm), encoded by k141_2009_22 or k141_2124_10 or (k141_2124_10 and k141_982_105). MetaNetX MNXR95703.
- L-Alanine [periplasm] + H+ [periplasm] => L-Alanine [cytosol] + H+ [cytosol]. L-alanine transport in via proton symport (periplasm), encoded by k141_196_34. Rhea 29443, 29444; MetaNetX MNXR95704.
- Ampicillin [periplasm] => Ampicillin [cytosol]. Ampicilin transport  periplasm, no gene assigned.
- L-Arabinose [periplasm] + H+ [periplasm] => L-Arabinose [cytosol] + H+ [cytosol]. L-arabinose transport via proton symport (periplasm), encoded by k141_1185_90. MetaNetX MNXR95936.
- Agmatine [cytosol] + L-Arginine [periplasm] <=> Agmatine [periplasm] + L-Arginine [cytosol]. Arginine/agmatine antiport (periplasm), no gene assigned. Rhea 29651, 29652; MetaNetX MNXR95938.
- L-Arginine [periplasm] + ATP [cytosol] + H2O [cytosol] => ADP [cytosol] + L-Arginine [cytosol] + H+ [cytosol] + Phosphate [cytosol]. L-arginine transport via ABC system (periplasm) (EC 3.6.3.21), encoded by k141_1143_48 or k141_636_15 or k141_938_13. Rhea 29879, 29880; MetaNetX MNXR95952.
- L-Aspartate [periplasm] + ATP [cytosol] + H2O [cytosol] => ADP [cytosol] + L-Aspartate [cytosol] + H+ [cytosol] + Phosphate [cytosol]. L-aspartate transport via ABC system (periplasm) (EC 3.6.3.21), encoded by k141_2124_8 or k141_922_8 or k141_938_13. Rhea 29039, 29040; MetaNetX MNXR96103.
- L-Aspartate [periplasm] <=> L-Aspartate [cytosol]. L-aspartate uptake via facillitated diffusion, encoded by k141_1041_2.
- L-Aspartate [periplasm] + Succinate [cytosol] <=> L-Aspartate [cytosol] + Succinate [periplasm]. Succinate:aspartate antiporter (periplasm), encoded by k141_227_12. Rhea 29343, 29344; MetaNetX MNXR104611.
- Succinate [periplasm] <=> Succinate [cytosol]. Succinate transport via diffusion in (periplasm), encoded by k141_1041_2.
- Fumarate [periplasm] + Succinate [cytosol] <=> Fumarate [cytosol] + Succinate [periplasm]. Succinate:fumarate antiporter (periplasm), encoded by k141_227_12. Rhea 29323, 29324; MetaNetX MNXR104633.
- Fumarate [periplasm] <=> Fumarate [cytosol]. Fumarate transport via diffusion in (periplasm), encoded by k141_1041_2.
- 3 H+ [periplasm] + Succinate [periplasm] => 3 H+ [cytosol] + Succinate [cytosol]. Succintate transport via proton symport (3 H) (periplasm), encoded by k141_227_12. MetaNetX MNXR104621.
- L-Malate [periplasm] + Succinate [cytosol] <=> L-Malate [cytosol] + Succinate [periplasm]. Succinate:malate antiporter (periplasm), encoded by k141_227_12. Rhea 29327, 29328; MetaNetX MNXR97456.
- Succinate [cytosol] + D-tartrate [periplasm] <=> Succinate [periplasm] + D-tartrate [cytosol]. Succinate:D-tartrate antiporter (periplasm), encoded by k141_227_12. Rhea 34763, 34764; MetaNetX MNXR104642.
- D-tartrate [periplasm] <=> D-tartrate [cytosol]. D Tartrate facilitated transport periplasm, encoded by k141_1917_23. Rhea 35199, 35200; MetaNetX MNXR104722.
- L-Aspartate [periplasm] + 3 H+ [periplasm] => L-Aspartate [cytosol] + 3 H+ [cytosol]. L-asparate transport via proton symport (3 H) (periplasm), encoded by k141_227_12. MetaNetX MNXR96105.
- ATP [cytosol] + H2O [cytosol] + Bicarbonate [periplasm] => ADP [cytosol] + H+ [cytosol] + Bicarbonate [cytosol] + Phosphate [cytosol]. Bicarbonate transport via ABC system (periplasm), encoded by k141_102_2. MetaNetX MNXR96227.
- ATP [cytosol] + Calcium [periplasm] + H2O [cytosol] => ADP [cytosol] + Calcium [cytosol] + H+ [cytosol] + Phosphate [cytosol]. Calcium transport via ABC system (periplasm) (EC 3.6.3.8), encoded by k141_1185_22. Rhea 18105, 18106; MetaNetX MNXR96434.
- Cadmium [cytosol] + H+ [periplasm] + Potassium [periplasm] => Cadmium [periplasm] + H+ [cytosol] + Potassium [cytosol]. Cadmium (Cd+2) transport out via proton antiport (periplasm), encoded by k141_881_8 or (k141_1748_4 and k141_881_8) or (k141_881_8 and k141_881_9) or (k141_1748_4 and k141_881_8 and k141_881_9). MetaNetX MNXR96498.
- Chloramphenicol [periplasm] => Chloramphenicol [cytosol]. Chloramphenicol transport via diffusion  periplasm to cytosol, no gene assigned.
- CO2 [periplasm] <=> CO2 [cytosol]. CO2 transporter via diffusion (periplasm), spontaneous (no gene). MetaNetX MNXR96810.
- Co2+ [cytosol] + H+ [periplasm] + Potassium [periplasm] => Co2+ [periplasm] + H+ [cytosol] + Potassium [cytosol]. Cobalt transport out via proton antiporter (periplasm), encoded by k141_881_8 or (k141_1748_4 and k141_881_8) or (k141_881_8 and k141_881_9) or (k141_1748_4 and k141_881_8 and k141_881_9). MetaNetX MNXR96822.
- ATP [cytosol] + Copper [periplasm] + H2O [cytosol] => ADP [cytosol] + Copper [cytosol] + H+ [cytosol] + Phosphate [cytosol]. Copper transport via ABC system (periplasm) (EC 3.6.3.4), encoded by k141_1917_68 or k141_514_10. Rhea 10376, 10377; MetaNetX MNXR96952.
- Cytidine [periplasm] + H+ [periplasm] => Cytidine [cytosol] + H+ [cytosol]. Cytidine transport in via proton symport (periplasm), encoded by k141_982_101. Rhea 29983, 29984; MetaNetX MNXR97044.
- Carbon monoxide [periplasm] <=> Carbon monoxide [cytosol]. Co transport via diffusion (periplasm to cytosol), spontaneous (no gene). MetaNetX MNXR96863.
- Deoxyadenosine [periplasm] + H+ [periplasm] => Deoxyadenosine [cytosol] + H+ [cytosol]. Deoxyadenosine transport in via proton symport (periplasm), encoded by k141_982_101. Rhea 29979, 29980; MetaNetX MNXR97080.
- D-Alanine [periplasm] + ATP [cytosol] + H2O [cytosol] => ADP [cytosol] + D-Alanine [cytosol] + H+ [cytosol] + Phosphate [cytosol]. D-alanine transport via ABC peptide transporter, encoded by k141_903_27.
- D Arabinose [periplasm] + H+ [periplasm] => D Arabinose [cytosol] + H+ [cytosol]. D-arabinose transport via proton symport (periplasm), encoded by k141_1185_90. MetaNetX MNXR97148.
- Deoxycytidine [periplasm] + H+ [periplasm] => Deoxycytidine [cytosol] + H+ [cytosol]. Deoxycytidine transport in via proton symport (periplasm), encoded by k141_982_101. Rhea 29975, 29976; MetaNetX MNXR97209.
- Deoxyguanosine [periplasm] + H+ [periplasm] => Deoxyguanosine [cytosol] + H+ [cytosol]. Deoxyguanosine transport in via proton symport (periplasm), encoded by k141_982_101. MetaNetX MNXR97325.
- Deoxyinosine [periplasm] + H+ [periplasm] => Deoxyinosine [cytosol] + H+ [cytosol]. Deoxyinosine transport in via proton symport (periplasm), encoded by k141_982_101. Rhea 29971, 29972; MetaNetX MNXR97465.
- Deoxyuridine [periplasm] + H+ [periplasm] => Deoxyuridine [cytosol] + H+ [cytosol]. Deoxyuridine transport in via proton symport (periplasm), encoded by k141_982_101. Rhea 29967, 29968; MetaNetX MNXR97820.
- 1-deoxy-D-xylulose [periplasm] + H+ [periplasm] => 1-deoxy-D-xylulose [cytosol] + H+ [cytosol]. 1-deoxy-d-xyluose transport, no gene assigned. MetaNetX MNXR97834.
- Ethanol [periplasm] <=> Ethanol [cytosol]. Ethanol reversible transport via diffusion (periplasm), spontaneous (no gene). Rhea 35267, 35268; MetaNetX MNXR97980.
- D-Fructose 6-phosphate [periplasm] + 2 Phosphate [cytosol] => D-Fructose 6-phosphate [cytosol] + 2 Phosphate [periplasm]. Fructose-6-phosphate transport via phosphate antiport (periplasm), encoded by k141_2216_5. MetaNetX MNXR99079.
- ATP [cytosol] + CoA [cytosol] + H+ [periplasm] + Pentanoate [periplasm] => AMP [cytosol] + H+ [cytosol] + Diphosphate [cytosol] + Pentanoyl-CoA [cytosol]. Fatty-acid--CoA ligase (pentanoate / valerate transport via vectoral Co-A coupling), encoded by k141_1185_74 or k141_2216_29. MetaNetX MNXR99203.
- Formaldehyde [periplasm] <=> Formaldehyde [cytosol]. Formaldehyde transport via diffusion (periplasm), spontaneous (no gene). MetaNetX MNXR99238.
- Iron (Fe3+) [periplasm] + GTP [cytosol] + H2O [cytosol] => Iron (Fe3+) [cytosol] + GDP [cytosol] + H+ [cytosol] + Phosphate [cytosol]. Iron (III) transport via ABC system (GTP) (periplasm), encoded by k141_227_8. MetaNetX MNXR99513.
- ATP [cytosol] + Enterochelin [cytosol] + H2O [cytosol] => ADP [cytosol] + Enterochelin [periplasm] + H+ [cytosol] + Phosphate [cytosol]. Enterochelin transport2 via ABC system periplasm, encoded by k141_2009_5. MetaNetX MNXR99542.
- Fumarate [periplasm] + 3 H+ [periplasm] => Fumarate [cytosol] + 3 H+ [cytosol]. Fumarate transport via proton symport (3 H) (periplasm), encoded by k141_227_12. MetaNetX MNXR99712.
- D-Glucose 6-phosphate [periplasm] + 2 Phosphate [cytosol] => D-Glucose 6-phosphate [cytosol] + 2 Phosphate [periplasm]. Glucose-6-phosphate transport via phosphate antiport (periplasm), encoded by k141_2216_5. MetaNetX MNXR99913.
- ATP [cytosol] + D-Galactose [periplasm] + H2O [cytosol] => ADP [cytosol] + D-Galactose [cytosol] + H+ [cytosol] + Phosphate [cytosol]. D-galactose transport via ABC system (periplasm) (EC 3.6.3.17), encoded by k141_2009_22. MetaNetX MNXR100023.
- D-Galactose [periplasm] + H+ [periplasm] => D-Galactose [cytosol] + H+ [cytosol]. D-galactose transport in via proton symport (periplasm), encoded by k141_1185_90. Rhea 29019, 29020; MetaNetX MNXR100026.
- D-Glucosamine 6-phosphate [periplasm] + 2 Phosphate [cytosol] => D-Glucosamine 6-phosphate [cytosol] + 2 Phosphate [periplasm]. D-Glucosamine 6-phosphate transport via phosphate antiport (periplasm), encoded by k141_2216_5. MetaNetX MNXR100032.
- ATP [cytosol] + D-Glucose [periplasm] + H2O [cytosol] => ADP [cytosol] + D-Glucose [cytosol] + H+ [cytosol] + Phosphate [cytosol]. D-glucose transport via ABC system (periplasm) (EC 3.6.3.17), encoded by k141_2009_22. MetaNetX MNXR100236.
- D-Glucose [periplasm] + H+ [periplasm] => D-Glucose [cytosol] + H+ [cytosol]. D-glucose transport in via proton symport (periplasm), encoded by k141_1185_90 or k141_1425_45. MetaNetX MNXR100238.
- ATP [cytosol] + L-Glutamine [periplasm] + H2O [cytosol] => ADP [cytosol] + L-Glutamine [cytosol] + H+ [cytosol] + Phosphate [cytosol]. L-glutamine transport via ABC system (periplasm) (EC 3.6.3.21), encoded by k141_636_15 or k141_922_8. Rhea 29895, 29896; MetaNetX MNXR100258.
- 4-Aminobutanoate [cytosol] + L-Glutamate [periplasm] <=> 4-Aminobutanoate [periplasm] + L-Glutamate [cytosol]. 4-aminobutyrate/glutamate antiport (periplasm), encoded by k141_198_128. Rhea 28919, 28920; MetaNetX MNXR100276.
- ATP [cytosol] + L-Glutamate [periplasm] + H2O [cytosol] => ADP [cytosol] + L-Glutamate [cytosol] + H+ [cytosol] + Phosphate [cytosol]. L-glutamate transport via ABC system (periplasm) (EC 3.6.3.21), encoded by k141_2124_8 or k141_922_8 or k141_938_13. Rhea 29035, 29036; MetaNetX MNXR100299.
- D-Glyceraldehyde [periplasm] <=> D-Glyceraldehyde [cytosol]. Glyceraldehyde facilitated diffusion (periplasm), encoded by k141_1904_165. MetaNetX MNXR100311.
- Glycine betaine [cytosol] + H+ [periplasm] => Glycine betaine [periplasm] + H+ [cytosol]. Glycine betaine transport via proton antiport (periplasm), no gene assigned.
- Glycerol 3-phosphate [periplasm] + Phosphate [cytosol] => Glycerol 3-phosphate [cytosol] + Phosphate [periplasm]. Glycerol-3-phosphate : phosphate antiporter (periplasm), encoded by k141_2216_5. Rhea 29015, 29016; MetaNetX MNXR100321.
- Glycerol [cytosol] <=> Glycerol [periplasm]. Glycerol transport via channel (periplasm), encoded by k141_1904_165 (can also be spontaneous). Rhea 29675, 29676; MetaNetX MNXR100343.
- Glycine [cytosol] <=> Glycine [periplasm]. Glycine transport via facillitated diffusion, no gene assigned.
- ATP [cytosol] + Reduced glutathione [cytosol] + H2O [cytosol] => ADP [cytosol] + Reduced glutathione [periplasm] + H+ [cytosol] + Phosphate [cytosol]. Glutathione export via ABC system (cytoplasm to periplasm), encoded by k141_2009_5 or k141_903_27. Rhea 29787, 29788; MetaNetX MNXR100447.
- Guanine [periplasm] + H+ [periplasm] => Guanine [cytosol] + H+ [cytosol]. Guanine transport in via proton symport (periplasm), encoded by k141_301_15. MetaNetX MNXR100466.
- Guanine [periplasm] <=> Guanine [cytosol]. Guanine transport via diffusion (periplasm), encoded by k141_301_15. MetaNetX MNXR100465.
- Bicarbonate [periplasm] + Sodium [periplasm] => Bicarbonate [cytosol] + Sodium [cytosol]. Bicarbonate transport (Na/HCO3 cotransport periplasme), encoded by k141_1041_2. MetaNetX MNXR100485.
- H2O [periplasm] <=> H2O [cytosol]. H2O transport via diffusion (periplasm), encoded by k141_1904_165 (can also be spontaneous). Rhea 29667, 29668; MetaNetX MNXR98641.
- Hydrogen [periplasm] <=> Hydrogen [cytosol]. Hydrogen transport diffusion (periplasm), spontaneous (no gene). MetaNetX MNXR100495.
- Mercury charged 2 [periplasm] => Mercury charged 2 [cytosol]. Mercury  Hg2  transport via diffusion  periplasm to cytoplasm, no gene assigned.
- ATP [cytosol] + H2O [cytosol] + L-Histidine [periplasm] => ADP [cytosol] + H+ [cytosol] + L-Histidine [cytosol] + Phosphate [cytosol]. L-histidine transport via ABC system (periplasm) (EC 3.6.3.21), encoded by k141_1143_48 or k141_2009_22 or k141_938_13. Rhea 29891, 29892; MetaNetX MNXR100644.
- ATP [cytosol] + H2O [cytosol] + Potassium [periplasm] => ADP [cytosol] + H+ [periplasm] + Potassium [cytosol] + Phosphate [cytosol]. H+/K+ gastric/non-gastric P-ATPase and ABC ATPase (periplasm) (EC 3.6.3.10, 3.6.3.12), encoded by k141_953_14 and k141_953_15 and k141_953_16. Rhea 16777, 16778; MetaNetX MNXR100657.
- ATP [cytosol] + H2O [cytosol] + L-Isoleucine [periplasm] => ADP [cytosol] + H+ [cytosol] + L-Isoleucine [cytosol] + Phosphate [cytosol]. L-isoleucine transport via ABC system (periplasm), encoded by k141_2124_10 or k141_903_27 or k141_938_13 or (k141_2124_10 and k141_51_7) or (k141_2124_10 and k141_982_105). Rhea 29819, 29820; MetaNetX MNXR100821.
- H+ [periplasm] + Indole [periplasm] => H+ [cytosol] + Indole [cytosol]. Indole transport via proton symport, irreversible (periplasm), encoded by k141_537_8 or (k141_1143_55 and k141_537_8) or (k141_281_31 and k141_537_8). Rhea 29227, 29228; MetaNetX MNXR100835.
- L-alanine-D-glutamate [periplasm] + H+ [periplasm] => L-alanine-D-glutamate [cytosol] + H+ [cytosol]. L-alanyl-D-glutamate transport in via proton symport (periplasm), encoded by k141_196_34. Rhea 35123, 35124; MetaNetX MNXR101004.
- L-alanine-L-glutamate [periplasm] + H+ [periplasm] => L-alanine-L-glutamate [cytosol] + H+ [cytosol]. L-alanyl-L-glutamate transport in via proton symport (periplasm), encoded by k141_196_34. Rhea 35131, 35132; MetaNetX MNXR101006.
- ATP [cytosol] + H2O [cytosol] + L-Leucine [periplasm] => ADP [cytosol] + H+ [cytosol] + L-Leucine [cytosol] + Phosphate [cytosol]. L-leucine transport via ABC system (periplasm), encoded by k141_2009_22 or k141_2124_10 or k141_903_27 or k141_938_13 or (k141_2124_10 and k141_51_7) or (k141_2124_10 and k141_982_105). Rhea 29807, 29808; MetaNetX MNXR101054.
- H+ [periplasm] + L-Lyxose [periplasm] => H+ [cytosol] + L-Lyxose [cytosol]. L-Lyxose transport via proton symport (periplasm), encoded by k141_2216_44. MetaNetX MNXR101271.
- ATP [cytosol] + H2O [cytosol] + Maltohexaose [periplasm] => ADP [cytosol] + H+ [cytosol] + Maltohexaose [cytosol] + Phosphate [cytosol]. Maltohexaose transport via ABC system (periplasm), encoded by k141_102_2 or k141_197_34 or k141_281_64. MetaNetX MNXR101353.
- ATP [cytosol] + H2O [cytosol] + Maltose [periplasm] => ADP [cytosol] + H+ [cytosol] + Maltose [cytosol] + Phosphate [cytosol]. Maltose transport via ABC system (periplasm) (EC 3.6.3.19), encoded by k141_102_2 or k141_197_34 or k141_281_64. Rhea 22132, 22133; MetaNetX MNXR101362.
- 3 H+ [periplasm] + L-Malate [periplasm] => 3 H+ [cytosol] + L-Malate [cytosol]. Malate transport via proton symport (3 H) (periplasm), encoded by k141_227_12. MetaNetX MNXR101371.
- D-Mannose 6-phosphate [periplasm] + 2 Phosphate [cytosol] => D-Mannose 6-phosphate [cytosol] + 2 Phosphate [periplasm]. Mannose-6-phosphate transport via phosphate antiport (periplasm), encoded by k141_2216_5. MetaNetX MNXR101384.
- 5-Methylcytosine [periplasm] + H+ [periplasm] => 5-Methylcytosine [cytosol] + H+ [cytosol]. Cytosine transport in via proton symport  periplasm, no gene assigned.
- Methanol [periplasm] <=> Methanol [cytosol]. Methanol reversible transport via diffusion (periplasm), spontaneous (no gene). Rhea 34871, 34872; MetaNetX MNXR101464.
- H+ [periplasm] + 1-O-methyl-Beta-D-glucuronate [periplasm] => H+ [cytosol] + 1-O-methyl-Beta-D-glucuronate [cytosol]. 1-O-methyl-Beta-D-glucuronate transport via proton symport (periplasm), encoded by k141_982_117.
- ATP [cytosol] + H2O [cytosol] + L-Methionine [periplasm] => ADP [cytosol] + H+ [cytosol] + L-Methionine [cytosol] + Phosphate [cytosol]. L-methionine transport via ABC system (periplasm), encoded by k141_938_13 or k141_952_13 or (k141_1904_132 and k141_952_13) or (k141_1904_133 and k141_952_13). Rhea 29779, 29780; MetaNetX MNXR101489.
- H+ [periplasm] + Magnesium [periplasm] => H+ [cytosol] + Magnesium [cytosol]. Magnesium transport in via proton symport (periplasm), encoded by k141_2009_39. MetaNetX MNXR101553.
- M-Xylene [periplasm] <=> M-Xylene [cytosol]. Passive diffusion, no gene assigned. MetaNetX MNXR101794.
- H+ [periplasm] + Ammonium [cytosol] => H+ [cytosol] + Ammonium [periplasm]. Ammonia transport out via proton antiport, encoded by k141_952_6.
- H+ [periplasm] + Potassium [periplasm] + Nickel [cytosol] => H+ [cytosol] + Potassium [cytosol] + Nickel [periplasm]. Nickel transport out via antiport (periplasm), encoded by k141_881_8 or (k141_1748_4 and k141_881_8) or (k141_881_8 and k141_881_9) or (k141_1748_4 and k141_881_8 and k141_881_9). MetaNetX MNXR101957.